One subsystem of Shewanella_sp_A9_bc55_testmultiplegenomes (TheMEMOLab/SalmonMicrobialGenomeAtlas_SMGA), a genome-scale metabolic model of an organism or community that the file does not name: 8 reactions and 8 genes.
The model file names no subsystems; reactions are grouped by the subsystem or pathway that their identifiers have in BiGG, VMH, KEGG or MetaCyc, so a group may be only a fragment of its pathway.

- CTP + 2-C-methyl-D-erythritol 4-phosphate → Diphosphate + 4-(cytidine 5'-diphospho)-2-C-methyl-D-erythritol in the cytosol. CTP 2 C Methyl D erythritol 4 phosphate cytidylyltransferase (EC 2.7.7.60), encoded by Shewanella_sp._A9_bc55__testmultiplegenomes.RAST.CDS.4359.
- ATP + 4-(cytidine 5'-diphospho)-2-C-methyl-D-erythritol → H+ + ADP + 2-phospho-4-(cytidine 5'-diphospho)-2-C-methyl-D-erythritol in the cytosol. ATP 4 Cytidine 5 diphospho 2 C methyl D erythritol 2 phosphotransferase (EC 2.7.1.148), encoded by Shewanella_sp._A9_bc55__testmultiplegenomes.RAST.CDS.1756.
- 2-phospho-4-(cytidine 5'-diphospho)-2-C-methyl-D-erythritol ⇌ CMP + 2-C-methyl-D-erythritol 2,4-cyclodiphosphate in the cytosol. 2 Phospho 4 cytidine 5 diphospho 2 C methyl D erythritol CMP lyase cyclizing (EC 4.6.1.12), encoded by Shewanella_sp._A9_bc55__testmultiplegenomes.RAST.CDS.4360.
- NADP+ + 2-C-methyl-D-erythritol 4-phosphate ⇌ H+ + NADPH + 1-deoxy-D-xylulose 5-phosphate in the cytosol. 1 Deoxy D xylulose 5 phosphate isomeroreductase (EC 1.1.1.267), encoded by Shewanella_sp._A9_bc55__testmultiplegenomes.RAST.CDS.1493.
- H+ + NADPH + 1-hydroxy-2-methyl-2-(E)-butenyl 4-diphosphate → H2O + NADP+ + Isopentenyl diphosphate in the cytosol. isopentenyl diphosphate NADP plus oxidoreductase (EC 1.17.1.2), encoded by Shewanella_sp._A9_bc55__testmultiplegenomes.RAST.CDS.4226 or Shewanella_sp._A9_bc55__testmultiplegenomes.RAST.CDS.4227.
- Isopentenyl diphosphate + Geranyl diphosphate → H+ + Diphosphate + Farnesyl diphosphate in the cytosol. Geranyl diphosphate isopentenyl diphosphate geranyltrans transferase (EC 2.5.1.10), encoded by Shewanella_sp._A9_bc55__testmultiplegenomes.RAST.CDS.1592.
- 5 Isopentenyl diphosphate + Farnesyl diphosphate → 5 H+ + 5 Diphosphate + All-trans-Octaprenyl diphosphate in the cytosol. 2E 6E farnesyl diphosphate isopentenyl diphosphate farnesyltranstransferase adding 5 isopentenyl units (EC 2.5.1.90), encoded by Shewanella_sp._A9_bc55__testmultiplegenomes.RAST.CDS.3882.
- H+ + NADH + 1-hydroxy-2-methyl-2-(E)-butenyl 4-diphosphate → H2O + NAD+ + Dimethylallyl diphosphate in the cytosol. R08210 (EC 1.17.1.2), encoded by Shewanella_sp._A9_bc55__testmultiplegenomes.RAST.CDS.4227 or Shewanella_sp._A9_bc55__testmultiplegenomes.RAST.CDS.4226.

Genes: Shewanella_sp._A9_bc55__testmultiplegenomes.RAST.CDS.1592, Shewanella_sp._A9_bc55__testmultiplegenomes.RAST.CDS.4359, Shewanella_sp._A9_bc55__testmultiplegenomes.RAST.CDS.1756, Shewanella_sp._A9_bc55__testmultiplegenomes.RAST.CDS.4360, Shewanella_sp._A9_bc55__testmultiplegenomes.RAST.CDS.1493, Shewanella_sp._A9_bc55__testmultiplegenomes.RAST.CDS.4226, Shewanella_sp._A9_bc55__testmultiplegenomes.RAST.CDS.4227, Shewanella_sp._A9_bc55__testmultiplegenomes.RAST.CDS.3882

Subsystem: Terpenoid backbone biosynthesis